# Nucleotide metabolism - Pelolinea submarina
KEGG pathway psub01232
Organism: Pelolinea submarina (Prokaryotes > Bacteria > Chloroflexota > Pelolinea)
Genes are placed on KEGG's reference pathway by orthology. The organism may not use every step.
Class: Pathway map

## Guanine ribonucleotide biosynthesis, IMP => GDP,GTP (module M00050, complete in this genome)
Step 1: IMP => Xanthosine 5'-phosphate. IMP + NAD+ + H2O <=> Xanthosine 5'-phosphate + NADH + H+ (R01130, EC 1.1.1.205). Catalysed by IMP dehydrogenase: Pelsub_P0669.
Step 2: Xanthosine 5'-phosphate => GMP. ATP + Xanthosine 5'-phosphate + Ammonia <=> AMP + Diphosphate + GMP (R01230, EC 6.3.5.2). Catalysed by GMP synthase (glutamine-hydrolysing): Pelsub_P0359. Alternatively: ATP + Xanthosine 5'-phosphate + L-Glutamine + H2O <=> AMP + Diphosphate + GMP + L-Glutamate (R01231, EC 6.3.5.2). Catalysed by GMP synthase (glutamine-hydrolysing): Pelsub_P0359.
Step 3: GMP <=> GDP. ATP + GMP <=> ADP + GDP (R00332, EC 2.7.4.8). Catalysed by guanylate kinase: Pelsub_P2689.
Step 4: GDP <=> GTP. ATP + GDP <=> ADP + GTP (R00330, EC 2.7.4.6). Catalysed by nucleoside-diphosphate kinase: Pelsub_P1692.

## Pyrimidine ribonucleotide biosynthesis, UMP => UDP/UTP,CDP/CTP (module M00052, complete in this genome)
Step 1: UMP <=> UDP. ATP + UMP <=> ADP + UDP (R00158, EC 2.7.4.22). Catalysed by uridylate kinase: Pelsub_P0075.
Step 2: UDP <=> UTP. ATP + UDP <=> ADP + UTP (R00156, EC 2.7.4.6). Catalysed by nucleoside-diphosphate kinase: Pelsub_P1692.
Step 3: UTP => CTP. ATP + UTP + Ammonia <=> ADP + Orthophosphate + CTP (R00571, EC 6.3.4.2). Catalysed by CTP synthase: Pelsub_P1543. Alternatively: ATP + UTP + L-Glutamine + H2O <=> ADP + Orthophosphate + CTP + L-Glutamate (R00573, EC 6.3.4.2). Catalysed by CTP synthase: Pelsub_P1543.
Step 4: CTP <=> CDP. ATP + CDP <=> ADP + CTP (R00570, EC 2.7.4.6). Catalysed by nucleoside-diphosphate kinase: Pelsub_P1692.

## Adenine ribonucleotide biosynthesis, IMP => ADP,ATP (module M00049, complete in this genome)
Step 1: IMP => N6-(1,2-Dicarboxyethyl)-AMP. GTP + IMP + L-Aspartate <=> GDP + Orthophosphate + N6-(1,2-Dicarboxyethyl)-AMP (R01135, EC 6.3.4.4). Catalysed by adenylosuccinate synthase: Pelsub_P0405.
Step 2: N6-(1,2-Dicarboxyethyl)-AMP => AMP. N6-(1,2-Dicarboxyethyl)-AMP <=> Fumarate + AMP (R01083, EC 4.3.2.2). Catalysed by adenylosuccinate lyase: Pelsub_P0406.
Step 3: AMP <=> ADP. ATP + AMP <=> 2 ADP (R00127, EC 2.7.4.3). Catalysed by adenylate kinase: Pelsub_P2471.
Step 4: ADP <=> ATP. ATP + NDP <=> ADP + Nucleoside triphosphate (R00331, EC 2.7.4.6). Catalysed by nucleoside-diphosphate kinase: Pelsub_P1692.

## Deoxyribonucleotide biosynthesis, ADP/GDP/CDP/UDP => dATP/dGTP/dCTP/dUTP (module M00053, partly present)
Step 1: ADP => dADP. dADP + Thioredoxin disulfide + H2O <=> Thioredoxin + ADP (R02017, EC 1.17.4.1). Catalysed by ribonucleoside-diphosphate reductase alpha chain: Pelsub_P1326.
Step 2: dADP <=> dATP. ATP + dADP <=> ADP + dATP (R01137, EC 2.7.4.6). Catalysed by nucleoside-diphosphate kinase: Pelsub_P1692.
Step 3: New starting compound: GDP => dGDP. dGDP + Thioredoxin disulfide + H2O <=> GDP + Thioredoxin (R02019, EC 1.17.4.1). Catalysed by ribonucleoside-diphosphate reductase alpha chain: Pelsub_P1326.
Step 4: dGDP <=> dGTP. ATP + dGDP <=> ADP + dGTP (R01857, EC 2.7.4.6). Catalysed by nucleoside-diphosphate kinase: Pelsub_P1692.
Step 5: New starting compound: CDP => dCDP. dCDP + Thioredoxin disulfide + H2O <=> Thioredoxin + CDP (R02024, EC 1.17.4.1). Catalysed by ribonucleoside-diphosphate reductase alpha chain: Pelsub_P1326.
Step 6: dCDP <=> dCTP. ATP + dCDP <=> ADP + dCTP (R02326, EC 2.7.4.6). Catalysed by nucleoside-diphosphate kinase: Pelsub_P1692.
Step 7: New starting compound: UDP <=> dUDP. dUDP + Thioredoxin disulfide + H2O <=> Thioredoxin + UDP (R02018, EC 1.17.4.1). Catalysed by ribonucleoside-diphosphate reductase alpha chain: Pelsub_P1326.
Step 8: dUDP <=> dUTP. ATP + dUDP <=> ADP + dUTP (R02331, EC 2.7.4.6). Catalysed by nucleoside-diphosphate kinase: Pelsub_P1692.

## Adenine ribonucleotide degradation, AMP => Urate (module M00958, partly present)
Step 1: AMP => IMP. Reaction R00181. No gene is listed for this step.
Step 2: IMP => Inosine. IMP + H2O <=> Inosine + Orthophosphate (R01126, EC 3.1.3.5). Catalysed by 5'-nucleotidase: Pelsub_P1025; 5'/3'-nucleotidase: Pelsub_P0072, Pelsub_P0157.
Step 3: From the substrate of step 1: AMP => Adenosine. AMP + H2O <=> Adenosine + Orthophosphate (R00183, EC 3.1.3.5). Catalysed by 5'-nucleotidase: Pelsub_P1025; 5'/3'-nucleotidase: Pelsub_P0072, Pelsub_P0157.
Step 4: Adenosine => Inosine. Adenosine + H2O <=> Inosine + Ammonia (R01560, EC 3.5.4.4). Catalysed by adenosine deaminase: Pelsub_P1455; purine-nucleoside/S-methyl-5'-thioadenosine phosphorylase / adenosine deaminase: Pelsub_P1707.
Step 5: Inosine <=> Hypoxanthine. Inosine + Orthophosphate <=> Hypoxanthine + alpha-D-Ribose 1-phosphate (R01863, EC 2.4.2.1). Catalysed by purine-nucleoside phosphorylase: Pelsub_P1414; purine-nucleoside phosphorylase: Pelsub_P0830; purine-nucleoside/S-methyl-5'-thioadenosine phosphorylase / adenosine deaminase: Pelsub_P1707.
Step 6: Hypoxanthine => Xanthine. Reaction R01768 or R01769. No gene is listed for this step.
Step 7: Xanthine => Urate. Reaction R02103 or R02107. No gene is listed for this step.

## Guanine ribonucleotide degradation, GMP => Urate (module M00959, partly present)
Step 1: GMP => Guanosine. GMP + H2O <=> Guanosine + Orthophosphate (R01227, EC 3.1.3.5). Catalysed by 5'-nucleotidase: Pelsub_P1025; 5'/3'-nucleotidase: Pelsub_P0072, Pelsub_P0157.
Step 2: Guanosine <=> Guanine. Guanosine + Orthophosphate <=> Guanine + alpha-D-Ribose 1-phosphate (R02147, EC 2.4.2.1). Catalysed by purine-nucleoside phosphorylase: Pelsub_P1414; purine-nucleoside phosphorylase: Pelsub_P0830; purine-nucleoside/S-methyl-5'-thioadenosine phosphorylase / adenosine deaminase: Pelsub_P1707.
Step 3: Guanine => Xanthine. Reaction R01676. No gene is listed for this step.
Step 4: Xanthine => Urate. Reaction R02103 or R02107. No gene is listed for this step.

## Further reactions
- dTMP => dTDP. ATP + dTMP <=> ADP + dTDP (R02094, EC 2.7.4.9). Catalysed by dTMP kinase: Pelsub_P0263, Pelsub_P1303, Pelsub_P1304.
- dTDP <=> dTTP. ATP + dTDP <=> ADP + dTTP (R02093, EC 2.7.4.6). Catalysed by nucleoside-diphosphate kinase: Pelsub_P1692.
- Adenine <=> AMP. AMP + Diphosphate <=> Adenine + 5-Phospho-alpha-D-ribose 1-diphosphate (R00190, EC 2.4.2.7). Catalysed by adenine phosphoribosyltransferase: Pelsub_P0722.
- Adenine => Hypoxanthine. Adenine + H2O <=> Hypoxanthine + Ammonia (R01244, EC 3.5.4.2). Catalysed by adenine deaminase: Pelsub_P2280, Pelsub_P2282; adenine deaminase: Pelsub_P2927.
- Hypoxanthine => IMP. IMP + Diphosphate <=> Hypoxanthine + 5-Phospho-alpha-D-ribose 1-diphosphate (R01132, EC 2.4.2.8). Catalysed by hypoxanthine phosphoribosyltransferase: Pelsub_P0404, Pelsub_P2177.
- dGMP => Deoxyguanosine. dGMP + H2O <=> Deoxyguanosine + Orthophosphate (R01968, EC 3.1.3.5). Catalysed by 5'-nucleotidase: Pelsub_P1025; 5'/3'-nucleotidase: Pelsub_P0072, Pelsub_P0157.
- Deoxyguanosine <=> Guanine. Deoxyguanosine + Orthophosphate <=> Guanine + 2-Deoxy-D-ribose 1-phosphate (R01969, EC 2.4.2.1). Catalysed by purine-nucleoside phosphorylase: Pelsub_P1414; purine-nucleoside phosphorylase: Pelsub_P0830.
- Guanine => GMP. GMP + Diphosphate <=> Guanine + 5-Phospho-alpha-D-ribose 1-diphosphate (R01229, EC 2.4.2.22, 2.4.2.8). Catalysed by hypoxanthine phosphoribosyltransferase: Pelsub_P0404, Pelsub_P2177; xanthine phosphoribosyltransferase: Pelsub_P0198.
- dGMP <=> dGDP. ATP + dGMP <=> ADP + dGDP (R02090, EC 2.7.4.8). Catalysed by guanylate kinase: Pelsub_P2689.
- Uracil => UMP. UMP + Diphosphate <=> Uracil + 5-Phospho-alpha-D-ribose 1-diphosphate (R00966, EC 2.4.2.9). Catalysed by uracil phosphoribosyltransferase: Pelsub_P2407.
- UMP => Uridine. UMP + H2O <=> Uridine + Orthophosphate (R00963, EC 3.1.3.5). Catalysed by 5'-nucleotidase: Pelsub_P1025; 5'/3'-nucleotidase: Pelsub_P0072, Pelsub_P0157.
- Uridine => UMP. ATP + Uridine <=> ADP + UMP (R00964, EC 2.7.1.48). Catalysed by uridine kinase: Pelsub_P1238, Pelsub_P1621, Pelsub_P1881, Pelsub_P2429, Pelsub_P2740.
- Uridine => UMP. GTP + Uridine <=> GDP + UMP (R00968, EC 2.7.1.48). Catalysed by uridine kinase: Pelsub_P1238, Pelsub_P1621, Pelsub_P1881, Pelsub_P2429, Pelsub_P2740.
- Uridine <=> Uracil. Uridine + Orthophosphate <=> Uracil + alpha-D-Ribose 1-phosphate (R01876, EC 2.4.2.2, 2.4.2.3). Catalysed by pyrimidine-nucleoside phosphorylase: Pelsub_P1408; uridine phosphorylase: Pelsub_P2777, Pelsub_P2921.
- CMP => Cytidine. CMP + H2O <=> Cytidine + Orthophosphate (R00511, EC 3.1.3.5). Catalysed by 5'-nucleotidase: Pelsub_P1025; 5'/3'-nucleotidase: Pelsub_P0072, Pelsub_P0157.
- Cytidine => CMP. ATP + Cytidine <=> ADP + CMP (R00513, EC 2.7.1.48). Catalysed by uridine kinase: Pelsub_P1238, Pelsub_P1621, Pelsub_P1881, Pelsub_P2429, Pelsub_P2740.
- CMP <=> CDP. ATP + CMP <=> ADP + CDP (R00512, EC 2.7.4.25). Catalysed by CMP/dCMP kinase: Pelsub_P1580.
- Cytidine => CMP. GTP + Cytidine <=> GDP + CMP (R00517, EC 2.7.1.48). Catalysed by uridine kinase: Pelsub_P1238, Pelsub_P1621, Pelsub_P1881, Pelsub_P2429, Pelsub_P2740.
- Cytidine => Uridine. Cytidine + H2O <=> Uridine + Ammonia (R01878, EC 3.5.4.5). Catalysed by cytidine deaminase: Pelsub_P0573, Pelsub_P0673.
- Cytidine <=> Cytosine. Cytidine + Orthophosphate <=> Cytosine + alpha-D-Ribose 1-phosphate (R02296, EC 2.4.2.2). Catalysed by pyrimidine-nucleoside phosphorylase: Pelsub_P1408.
- dUMP => dUDP. ATP + dUMP <=> ADP + dUDP (R02098, EC 2.7.4.9). Catalysed by dTMP kinase: Pelsub_P0263, Pelsub_P1303, Pelsub_P1304.
- dUMP => Deoxyuridine. dUMP + H2O <=> Deoxyuridine + Orthophosphate (R02102, EC 3.1.3.5). Catalysed by 5'-nucleotidase: Pelsub_P1025; 5'/3'-nucleotidase: Pelsub_P0072, Pelsub_P0157.
- Deoxyuridine => dUMP. ATP + Deoxyuridine <=> ADP + dUMP (R02099, EC 2.7.1.21). Catalysed by thymidine kinase: Pelsub_P2178.
- dCMP => Deoxycytidine. dCMP + H2O <=> Deoxycytidine + Orthophosphate (R01664, EC 3.1.3.5). Catalysed by 5'-nucleotidase: Pelsub_P1025; 5'/3'-nucleotidase: Pelsub_P0072, Pelsub_P0157.
- Deoxycytidine => dCMP. ATP + Deoxycytidine <=> ADP + dCMP (R01666, EC 2.7.1.74). Catalysed by deoxyadenosine/deoxycytidine kinase: Pelsub_P0303, Pelsub_P1321.
- dCMP <=> dCDP. ATP + dCMP <=> ADP + dCDP (R01665, EC 2.7.4.25). Catalysed by CMP/dCMP kinase: Pelsub_P1580.
- Deoxycytidine => Deoxyuridine. Deoxycytidine + H2O <=> Deoxyuridine + Ammonia (R02485, EC 3.5.4.5). Catalysed by cytidine deaminase: Pelsub_P0573, Pelsub_P0673.
- dCTP => dUTP. dCTP + H2O <=> dUTP + Ammonia (R02325, EC 3.5.4.13). Catalysed by dCTP deaminase: Pelsub_P2338.
- dTMP => Thymidine. dTMP + H2O <=> Thymidine + Orthophosphate (R01569, EC 3.1.3.5). Catalysed by 5'-nucleotidase: Pelsub_P1025; 5'/3'-nucleotidase: Pelsub_P0072, Pelsub_P0157.
- Thymidine => dTMP. ATP + Thymidine <=> ADP + dTMP (R01567, EC 2.7.1.21). Catalysed by thymidine kinase: Pelsub_P2178.
- Thymidine <=> Thymine. Thymidine + Orthophosphate <=> Thymine + 2-Deoxy-D-ribose 1-phosphate (R01570, EC 2.4.2.2). Catalysed by pyrimidine-nucleoside phosphorylase: Pelsub_P1408.
- dTTP => dTMP. dTTP + H2O <=> dTMP + Diphosphate (R11323, EC 3.6.1.-). Catalysed by nucleoside triphosphate pyrophosphatase: Pelsub_P0563.
- Adenosine <=> AMP. ATP + Adenosine <=> ADP + AMP (R00185, EC 2.7.1.20). Catalysed by adenosine kinase: Pelsub_P2157.
- Adenosine <=> Adenine. Adenosine + Orthophosphate <=> Adenine + alpha-D-Ribose 1-phosphate (R01561, EC 2.4.2.1). Catalysed by purine-nucleoside phosphorylase: Pelsub_P1414; purine-nucleoside phosphorylase: Pelsub_P0830; purine-nucleoside/S-methyl-5'-thioadenosine phosphorylase / adenosine deaminase: Pelsub_P1707.
- Xanthine => Xanthosine 5'-phosphate. Xanthosine 5'-phosphate + Diphosphate <=> Xanthine + 5-Phospho-alpha-D-ribose 1-diphosphate (R02142, EC 2.4.2.22, 2.4.2.8). Catalysed by hypoxanthine phosphoribosyltransferase: Pelsub_P0404, Pelsub_P2177; xanthine phosphoribosyltransferase: Pelsub_P0198.
- Xanthosine 5'-phosphate => Xanthosine. Xanthosine 5'-phosphate + H2O <=> Xanthosine + Orthophosphate (R02719, EC 3.1.3.5). Catalysed by 5'-nucleotidase: Pelsub_P1025; 5'/3'-nucleotidase: Pelsub_P0072, Pelsub_P0157.
- Xanthosine <=> Xanthine. Xanthosine + Orthophosphate <=> Xanthine + alpha-D-Ribose 1-phosphate (R02297, EC 2.4.2.1). Catalysed by purine-nucleoside phosphorylase: Pelsub_P1414; purine-nucleoside phosphorylase: Pelsub_P0830.
- ATP => dATP. ATP + Formate <=> dATP + CO2 + H2O (R11634, EC 1.1.98.6). Catalysed by ribonucleoside-triphosphate reductase (formate): Pelsub_P0327.
- GTP => dGTP. GTP + Formate <=> dGTP + CO2 + H2O (R11633, EC 1.1.98.6). Catalysed by ribonucleoside-triphosphate reductase (formate): Pelsub_P0327.
- UTP => UMP. UTP + H2O <=> UMP + Diphosphate (R00662, EC 3.6.1.-). Catalysed by nucleoside triphosphate pyrophosphatase: Pelsub_P0563.
- UTP => dUTP. UTP + Formate <=> dUTP + CO2 + H2O (R11635, EC 1.1.98.6). Catalysed by ribonucleoside-triphosphate reductase (formate): Pelsub_P0327.
- CTP => CMP. CTP + H2O <=> CMP + Diphosphate (R00515, EC 3.6.1.-). Catalysed by nucleoside triphosphate pyrophosphatase: Pelsub_P0563.
- CTP => dCTP. CTP + Formate <=> dCTP + CO2 + H2O (R11636, EC 1.1.98.6). Catalysed by ribonucleoside-triphosphate reductase (formate): Pelsub_P0327.
- XTP => Xanthosine 5'-phosphate. XTP + H2O <=> Xanthosine 5'-phosphate + Diphosphate (R02720, EC 3.6.1.66). Catalysed by XTP/dITP diphosphohydrolase: Pelsub_P0553.
- dIDP <=> dITP. ATP + dIDP <=> ADP + dITP (R03530, EC 2.7.4.6). Catalysed by nucleoside-diphosphate kinase: Pelsub_P1692.
- dITP => 2'-Deoxyinosine 5'-phosphate. dITP + H2O <=> 2'-Deoxyinosine 5'-phosphate + Diphosphate (R03531, EC 3.6.1.66). Catalysed by XTP/dITP diphosphohydrolase: Pelsub_P0553.
- 2'-Deoxyinosine 5'-phosphate => Deoxyinosine. 2'-Deoxyinosine 5'-phosphate + H2O <=> Deoxyinosine + Orthophosphate (R12958, EC 3.1.3.5). Catalysed by 5'-nucleotidase: Pelsub_P1025; 5'/3'-nucleotidase: Pelsub_P0072, Pelsub_P0157.
- Deoxyinosine <=> Hypoxanthine. Deoxyinosine + Orthophosphate <=> Hypoxanthine + 2-Deoxy-D-ribose 1-phosphate (R02748, EC 2.4.2.1). Catalysed by purine-nucleoside phosphorylase: Pelsub_P1414; purine-nucleoside phosphorylase: Pelsub_P0830.
- IDP <=> ITP. ATP + IDP <=> ADP + ITP (R00722, EC 2.7.4.6). Catalysed by nucleoside-diphosphate kinase: Pelsub_P1692.
- dAMP <=> dADP. ATP + dAMP <=> ADP + dADP (R01547, EC 2.7.4.3). Catalysed by adenylate kinase: Pelsub_P2471.
- dAMP => Deoxyadenosine. dAMP + H2O <=> Deoxyadenosine + Orthophosphate (R02088, EC 3.1.3.5). Catalysed by 5'-nucleotidase: Pelsub_P1025; 5'/3'-nucleotidase: Pelsub_P0072, Pelsub_P0157.
- Deoxyadenosine => dAMP. ATP + Deoxyadenosine <=> ADP + dAMP (R02089, EC 2.7.1.76). Catalysed by deoxyadenosine/deoxycytidine kinase: Pelsub_P0303, Pelsub_P1321.
- Deoxyadenosine => Deoxyinosine. Deoxyadenosine + H2O <=> Deoxyinosine + Ammonia (R02556, EC 3.5.4.4). Catalysed by adenosine deaminase: Pelsub_P1455.
- Deoxyadenosine <=> Adenine. Deoxyadenosine + Orthophosphate <=> Adenine + 2-Deoxy-D-ribose 1-phosphate (R02557, EC 2.4.2.1). Catalysed by purine-nucleoside phosphorylase: Pelsub_P1414; purine-nucleoside phosphorylase: Pelsub_P0830.

## Modules complete in this genome
- Adenine ribonucleotide biosynthesis, IMP => ADP,ATP (M00049)
- Guanine ribonucleotide biosynthesis, IMP => GDP,GTP (M00050)
- Pyrimidine ribonucleotide biosynthesis, UMP => UDP/UTP,CDP/CTP (M00052)
